Aromatic Compounds Degradation, B Ketoadipate pathway in an organism or community that the file does not name
Subsystem of SRR9206143.asm1 (Gibbons-Lab/2021_microbiome_course_data), a genome-scale metabolic model of an organism or community that the file does not name. It holds 5 reactions.
The model file names no subsystems; reactions are grouped by the subsystem or pathway that their identifiers have in BiGG, VMH, KEGG or MetaCyc, so a group may be only a fragment of its pathway.

1. Dehydroshikimate dehydratase, EC 4.2.1.118
   3-Dehydroshikimate -> 3,4-Dihydroxybenzoate + H2O  (cytosol)

2. Protocatechuate 3 4 dioxygenase, EC 1.13.11.3
   3,4-Dihydroxybenzoate + O2 -> Cis,cis-Butadiene-1,2,4-tricarboxylate + 2 H+  (cytosol)

3. 3 carboxy cis cis muconate cycloisomerase, EC 5.5.1.2
   Cis,cis-Butadiene-1,2,4-tricarboxylate + H+ -> 4-Carboxymuconolactone  (cytosol)

4. 3-oxoadipate enol-lactone hydrolase, EC 3.1.1.24
   5-Oxo-4,5-dihydrofuran-2-acetate + H2O -> 3-Oxoadipate + H+  (cytosol)

5. 3-oxoadipate CoA-transferase, EC 2.8.3.6
   3-Oxoadipate + Succinyl-CoA -> 3-Oxoadipyl-CoA + Succinate  (cytosol)